Lactobacillus johnsonii strain UBA1158 (Tjmoutinho/Lactobacillus): Primary bile acid biosynthesis
Organism: Lactobacillus johnsonii
6 reactions and 2 genes.
The model file names no subsystems; reactions are grouped by the subsystem or pathway that their identifiers have in BiGG, VMH, KEGG or MetaCyc, so a group may be only a fragment of its pathway.

- H2O + Taurochenodeoxycholate ⇌ Taurine + Chenodiol in the cytosol. chenodeoxycholoyltaurine amidohydrolase (EC 3.5.1.24, 3.5.1.74), encoded by 33959_._341_._peg_._1703.
- H2O + Taurocholate ⇌ Taurine + Cholate in the cytosol. Taurocholate amidohydrolase (EC 3.5.1.24), encoded by 33959_._341_._peg_._1703.
- H2O + Glycocholate ⇌ Glycine + Cholate in the cytosol. Glycocholate amidohydrolase (EC 3.5.1.24), encoded by 33959_._341_._peg_._1703.
- H2O + Glycochenodeoxycholate ⇌ Glycine + Chenodiol in the cytosol. Glycochenodeoxycholate amidohydrolase (EC 3.5.1.24), encoded by 33959_._341_._peg_._1703.
- Propionyl-CoA + Choloyl-CoA ⇌ CoA + 3alpha,7alpha,12alpha-Trihydroxy-5beta-24-oxocholestanoyl-CoA in the cytosol. 3alpha,7alpha,12alpha-trihydroxy-5beta-cholanoyl-CoA:propanoyl-CoA C-acyltransferase (EC 2.3.1.176), encoded by 33959_._341_._peg_._443.
- Propionyl-CoA + Chenodeoxycholoyl-CoA ⇌ CoA + 3alpha,7alpha-Dihydroxy-5beta-24-oxocholestanoyl-CoA in the cytosol. Propanoyl-CoA:acetyl-CoA C-acyltransferase (EC 2.3.1.176), encoded by 33959_._341_._peg_._443.